One subsystem of No description (dengxiao01/model_contorl), a genome-scale metabolic model of Caenorhabditis elegans: 5 reactions and 6 genes.
The model file names no subsystems; reactions are grouped by the subsystem or pathway that their identifiers have in BiGG, VMH, KEGG or MetaCyc, so a group may be only a fragment of its pathway.

reaction | equation | compartment | EC | gene rule | PMID
mnxr101439 | NADH + H(+) + oxaloacetate <-> (S)-malate + NAD(+) | generic compartment 1 | 1.1.1.27, 1.1.1.299, 1.1.1.37, 1.1.1.82 | mdh-2;F20H11.3 | -
mnxr99705 | (S)-malate <-> fumarate + H2O | generic compartment 1 | 4.2.1.2 | fum-1;H14A12.2 | -
mnxr188882 | GDP + succinyl-CoA + phosphate <-> GTP + succinate + CoA | generic compartment 1 | 6.2.1.4 | sucl-1;C05G5.4 or sucg-1;C50F7.4 | -
mnxr190533 | acetyl-CoA + ADP + oxaloacetate + phosphate <-> citrate + ATP + CoA | generic compartment 1 | 2.3.3.8, 4.1.3.6 | acly-1;D1005.1 | -
mnxr190844 | acetyl-CoA + oxaloacetate + H2O <-> citrate + H(+) + CoA | generic compartment 1 | 2.3.3.1, 2.3.3.14, 2.3.3.16, 2.3.3.3, 4.1.3.7 | cts-1;T20G5.2 | -

Subsystem: Citric Acid Cycle